Valine, leucine, and isoleucine metabolism in Enterococcus faecium VRE 110
Subsystem of AGORA2 Enterococcus faecium VRE 110, a genome-scale metabolic model of Enterococcus faecium VRE 110, version 2.01. It holds 7 reactions and 4 genes.

1. pyruvatethiamin diphosphate acetaldehydetransferase, EC 2.2.1.6
   proton + Pyruvate + Thiamine diphosphate → Carbon dioxide + Hydroxy ethyl Thiamin diphosphate  (cytosol)
   Genes: SM7_RS14480 or (SM7_RS17050 and SM7_RS17055)

2. Isoleucine Transaminase, EC 2.6.1.42
   2-Oxoglutarate + L-isoleucine ⇌ 3-methyl-2-oxopentanoate + L-glutamate  (cytosol)
   Genes: 1157473.3.1932_18.peg

3. 2-oxoisovalerate dehydrogenase (acylating; 3-methyl-2-oxopentanoate), EC 1.2.1.25
   3-methyl-2-oxopentanoate + Coenzyme A + Nicotinamide adenine dinucleotide → 2-methylbutanoyl-CoA(4-) + Carbon dioxide + Nicotinamide adenine dinucleotide - reduced  (cytosol)

4. Leucine Transaminase, EC 2.6.1.42, 2.6.1.6, 2.6.1.67
   2-Oxoglutarate + L-leucine ⇌ 4-methyl-2-oxopentanoate + L-glutamate  (cytosol)
   Genes: 1157473.3.1932_18.peg

5. 2-oxoisovalerate dehydrogenase (acylating; 4-methyl-2-oxopentaoate), EC 1.2.1.25
   4-methyl-2-oxopentanoate + Coenzyme A + Nicotinamide adenine dinucleotide ⇌ Carbon dioxide + Isovaleryl-CoA + Nicotinamide adenine dinucleotide - reduced  (cytosol)

6. Valine Transaminase, EC 2.6.1.42, 2.6.1.6
   2-Oxoglutarate + L-valine ⇌ 3-methyl-2-oxobutanoate + L-glutamate  (cytosol)
   Genes: 1157473.3.1932_18.peg

7. Lipoamide synthase, EC 1.2.4.1
   S-Acetyldihydrolipoamide + Thiamine diphosphate → Hydroxy ethyl Thiamin diphosphate + lipoamide  (cytosol)
   Genes: SM7_RS17050 and SM7_RS17055